One subsystem of 120959.22 (emmamglass/ProbioticsAndWomensHealth), a genome-scale metabolic model of Mycobacterium kubicae: 3 reactions and 6 genes.
The model file names no subsystems; reactions are grouped by the subsystem or pathway that their identifiers have in BiGG, VMH, KEGG or MetaCyc, so a group may be only a fragment of its pathway.
Identifiers like rfa:A3L23_04943 are KEGG genes, often of other species, which seem to stand in for this genome's matching genes.

1. Transketolase, Putative, EC 2.2.1.1
   D-fructose-6-phosphate + Glyceraldehyde3-phosphate <=> D-Xylulose5-phosphate + D-Erythrose4-phosphate  (cytosol)
   Genes: rfa:A3L23_04943 or mkn:MKAN_27020 or apv:Apar_0129

2. Sedoheptulose 1,7-Bisphosphate D-Glyceraldehyde-3-Phosphate-Lyase, EC 4.1.2.-, 4.1.2.13
   Glycerone-phosphate + D-Erythrose4-phosphate <=> Sedoheptulose 1,7-bisphosphate  (cytosol)
   Genes: mkn:MKAN_17620 or mav:MAV_5271

3. D-fructose-6-phosphate D-erythrose-4-phosphate-lyase (adding phosphate, acetyl-phosphate-forming), EC 4.1.2.22
   6-O-phosphonato-beta-D-fructofuranose + Phosphate => H2O + Acetylphosphate + D-Erythrose4-phosphate  (cytosol)
   Genes: mid:MIP_03975

Subsystem: Carbon fixation in photosynthetic organisms